Vitamin E metabolism in Homo sapiens (part 3 of 4)
Subsystem of ecModel (SysBioChalmers/EnzymeConstrained_humanModels), a genome-scale metabolic model of Homo sapiens. It holds 518 reactions and 55 genes.

reaction | equation | compartment | EC | gene rule | PMID
(No22) | 8.4175e-07 prot_Q8N9L9 [extracellular] + pmet_HMR_6436 [mitochondria] => 3-carboxy-alpha-chromanol [mitochondria] + AMP [mitochondria] + 2 H+ [mitochondria] + H2O2 [mitochondria] + NADH [mitochondria] + PPi [mitochondria] + propanoyl-CoA [mitochondria] | several | - | ACOT4 | -
(No23) | 8.4175e-07 prot_Q86TX2 [extracellular] + pmet_HMR_6436 [mitochondria] => 3-carboxy-alpha-chromanol [mitochondria] + AMP [mitochondria] + 2 H+ [mitochondria] + H2O2 [mitochondria] + NADH [mitochondria] + PPi [mitochondria] + propanoyl-CoA [mitochondria] | several | - | ACOT1 | -
(No24) | 4.5612e-06 prot_Q9UHK6 [extracellular] + pmet_HMR_6436 [mitochondria] => 3-carboxy-alpha-chromanol [mitochondria] + AMP [mitochondria] + 2 H+ [mitochondria] + H2O2 [mitochondria] + NADH [mitochondria] + PPi [mitochondria] + propanoyl-CoA [mitochondria] | several | - | AMACR | -
(No2) | 1.5288e-07 prot_Q99714 [extracellular] + pmet_HMR_6486 [mitochondria] => 7-carboxy-alpha-chromanol [mitochondria] + AMP [mitochondria] + 2 H+ [mitochondria] + H2O2 [mitochondria] + NADH [mitochondria] + PPi [mitochondria] + propanoyl-CoA [mitochondria] | several | - | HSD17B10 | -
(No3) | 2.3837e-06 prot_P40939 [extracellular] + pmet_HMR_6486 [mitochondria] => 7-carboxy-alpha-chromanol [mitochondria] + AMP [mitochondria] + 2 H+ [mitochondria] + H2O2 [mitochondria] + NADH [mitochondria] + PPi [mitochondria] + propanoyl-CoA [mitochondria] | several | - | HADHA | -
(No4) | 12.8601 prot_O15254 [extracellular] + pmet_HMR_6486 [mitochondria] => 7-carboxy-alpha-chromanol [mitochondria] + AMP [mitochondria] + 2 H+ [mitochondria] + H2O2 [mitochondria] + NADH [mitochondria] + PPi [mitochondria] + propanoyl-CoA [mitochondria] | several | - | ACOX3 | -
(No5) | 8.4175e-07 prot_O00154 [extracellular] + pmet_HMR_6486 [mitochondria] => 7-carboxy-alpha-chromanol [mitochondria] + AMP [mitochondria] + 2 H+ [mitochondria] + H2O2 [mitochondria] + NADH [mitochondria] + PPi [mitochondria] + propanoyl-CoA [mitochondria] | several | - | ACOT7 | -
(No6) | 1.5964e-07 prot_O14734 [extracellular] + pmet_HMR_6486 [mitochondria] => 7-carboxy-alpha-chromanol [mitochondria] + AMP [mitochondria] + 2 H+ [mitochondria] + H2O2 [mitochondria] + NADH [mitochondria] + PPi [mitochondria] + propanoyl-CoA [mitochondria] | several | - | ACOT8 | -
(No7) | 8.4175e-07 prot_P49753 [extracellular] + pmet_HMR_6486 [mitochondria] => 7-carboxy-alpha-chromanol [mitochondria] + AMP [mitochondria] + 2 H+ [mitochondria] + H2O2 [mitochondria] + NADH [mitochondria] + PPi [mitochondria] + propanoyl-CoA [mitochondria] | several | - | ACOT2 | -
(No8) | 4.9017e-08 prot_P30084 [extracellular] + pmet_HMR_6486 [mitochondria] => 7-carboxy-alpha-chromanol [mitochondria] + AMP [mitochondria] + 2 H+ [mitochondria] + H2O2 [mitochondria] + NADH [mitochondria] + PPi [mitochondria] + propanoyl-CoA [mitochondria] | several | - | ECHS1 | -
(No9) | 4.6296e-05 prot_Q6PCB7 [extracellular] + pmet_HMR_6486 [mitochondria] => 7-carboxy-alpha-chromanol [mitochondria] + AMP [mitochondria] + 2 H+ [mitochondria] + H2O2 [mitochondria] + NADH [mitochondria] + PPi [mitochondria] + propanoyl-CoA [mitochondria] | several | - | SLC27A1 | -
(No10) | 1.4172e-06 prot_P51659 [extracellular] + pmet_HMR_6486 [mitochondria] => 7-carboxy-alpha-chromanol [mitochondria] + AMP [mitochondria] + 2 H+ [mitochondria] + H2O2 [mitochondria] + NADH [mitochondria] + PPi [mitochondria] + propanoyl-CoA [mitochondria] | several | - | HSD17B4 | -
(No11) | 8.4175e-07 prot_Q14032 [extracellular] + pmet_HMR_6486 [mitochondria] => 7-carboxy-alpha-chromanol [mitochondria] + AMP [mitochondria] + 2 H+ [mitochondria] + H2O2 [mitochondria] + NADH [mitochondria] + PPi [mitochondria] + propanoyl-CoA [mitochondria] | several | - | BAAT | -
(No12) | 1.8769e-05 prot_P55084 [extracellular] + pmet_HMR_6486 [mitochondria] => 7-carboxy-alpha-chromanol [mitochondria] + AMP [mitochondria] + 2 H+ [mitochondria] + H2O2 [mitochondria] + NADH [mitochondria] + PPi [mitochondria] + propanoyl-CoA [mitochondria] | several | - | HADHB | -
(No13) | 1.5288e-07 prot_Q16836 [extracellular] + pmet_HMR_6486 [mitochondria] => 7-carboxy-alpha-chromanol [mitochondria] + AMP [mitochondria] + 2 H+ [mitochondria] + H2O2 [mitochondria] + NADH [mitochondria] + PPi [mitochondria] + propanoyl-CoA [mitochondria] | several | - | HADH | -
(No14) | 0.0095785 prot_O14975 [extracellular] + pmet_HMR_6486 [mitochondria] => 7-carboxy-alpha-chromanol [mitochondria] + AMP [mitochondria] + 2 H+ [mitochondria] + H2O2 [mitochondria] + NADH [mitochondria] + PPi [mitochondria] + propanoyl-CoA [mitochondria] | several | - | SLC27A2 | -
(No15) | 4.6296e-05 prot_Q5K4L6 [extracellular] + pmet_HMR_6486 [mitochondria] => 7-carboxy-alpha-chromanol [mitochondria] + AMP [mitochondria] + 2 H+ [mitochondria] + H2O2 [mitochondria] + NADH [mitochondria] + PPi [mitochondria] + propanoyl-CoA [mitochondria] | several | - | SLC27A3 | -
(No16) | 4.6296e-05 prot_Q4L235 [extracellular] + pmet_HMR_6486 [mitochondria] => 7-carboxy-alpha-chromanol [mitochondria] + AMP [mitochondria] + 2 H+ [mitochondria] + H2O2 [mitochondria] + NADH [mitochondria] + PPi [mitochondria] + propanoyl-CoA [mitochondria] | several | - | AASDH | -
(No17) | 12.8601 prot_Q15067 [extracellular] + pmet_HMR_6486 [mitochondria] => 7-carboxy-alpha-chromanol [mitochondria] + AMP [mitochondria] + 2 H+ [mitochondria] + H2O2 [mitochondria] + NADH [mitochondria] + PPi [mitochondria] + propanoyl-CoA [mitochondria] | several | - | ACOX1 | -
(No18) | 4.6296e-05 prot_Q96CM8 [extracellular] + pmet_HMR_6486 [mitochondria] => 7-carboxy-alpha-chromanol [mitochondria] + AMP [mitochondria] + 2 H+ [mitochondria] + H2O2 [mitochondria] + NADH [mitochondria] + PPi [mitochondria] + propanoyl-CoA [mitochondria] | several | - | ACSF2 | -
(No19) | 4.6296e-05 prot_Q6P1M0 [extracellular] + pmet_HMR_6486 [mitochondria] => 7-carboxy-alpha-chromanol [mitochondria] + AMP [mitochondria] + 2 H+ [mitochondria] + H2O2 [mitochondria] + NADH [mitochondria] + PPi [mitochondria] + propanoyl-CoA [mitochondria] | several | - | SLC27A4 | -
(No20) | 1.8769e-05 prot_P42765 [extracellular] + pmet_HMR_6486 [mitochondria] => 7-carboxy-alpha-chromanol [mitochondria] + AMP [mitochondria] + 2 H+ [mitochondria] + H2O2 [mitochondria] + NADH [mitochondria] + PPi [mitochondria] + propanoyl-CoA [mitochondria] | several | - | ACAA2 | -
(No21) | 4.6296e-05 prot_Q4G176 [extracellular] + pmet_HMR_6486 [mitochondria] => 7-carboxy-alpha-chromanol [mitochondria] + AMP [mitochondria] + 2 H+ [mitochondria] + H2O2 [mitochondria] + NADH [mitochondria] + PPi [mitochondria] + propanoyl-CoA [mitochondria] | several | - | ACSF3 | -
(No22) | 8.4175e-07 prot_Q8N9L9 [extracellular] + pmet_HMR_6486 [mitochondria] => 7-carboxy-alpha-chromanol [mitochondria] + AMP [mitochondria] + 2 H+ [mitochondria] + H2O2 [mitochondria] + NADH [mitochondria] + PPi [mitochondria] + propanoyl-CoA [mitochondria] | several | - | ACOT4 | -
(No23) | 8.4175e-07 prot_Q86TX2 [extracellular] + pmet_HMR_6486 [mitochondria] => 7-carboxy-alpha-chromanol [mitochondria] + AMP [mitochondria] + 2 H+ [mitochondria] + H2O2 [mitochondria] + NADH [mitochondria] + PPi [mitochondria] + propanoyl-CoA [mitochondria] | several | - | ACOT1 | -
(No24) | 4.5612e-06 prot_Q9UHK6 [extracellular] + pmet_HMR_6486 [mitochondria] => 7-carboxy-alpha-chromanol [mitochondria] + AMP [mitochondria] + 2 H+ [mitochondria] + H2O2 [mitochondria] + NADH [mitochondria] + PPi [mitochondria] + propanoyl-CoA [mitochondria] | several | - | AMACR | -
(No2) | 1.5288e-07 prot_Q99714 [extracellular] + pmet_HMR_6484 [mitochondria] => 9-carboxy-alpha-chromanol [mitochondria] + acetyl-CoA [mitochondria] + AMP [mitochondria] + 2 H+ [mitochondria] + H2O2 [mitochondria] + NADH [mitochondria] + PPi [mitochondria] | several | - | HSD17B10 | -
(No3) | 2.3837e-06 prot_P40939 [extracellular] + pmet_HMR_6484 [mitochondria] => 9-carboxy-alpha-chromanol [mitochondria] + acetyl-CoA [mitochondria] + AMP [mitochondria] + 2 H+ [mitochondria] + H2O2 [mitochondria] + NADH [mitochondria] + PPi [mitochondria] | several | - | HADHA | -
(No4) | 12.8601 prot_O15254 [extracellular] + pmet_HMR_6484 [mitochondria] => 9-carboxy-alpha-chromanol [mitochondria] + acetyl-CoA [mitochondria] + AMP [mitochondria] + 2 H+ [mitochondria] + H2O2 [mitochondria] + NADH [mitochondria] + PPi [mitochondria] | several | - | ACOX3 | -
(No5) | 8.4175e-07 prot_O00154 [extracellular] + pmet_HMR_6484 [mitochondria] => 9-carboxy-alpha-chromanol [mitochondria] + acetyl-CoA [mitochondria] + AMP [mitochondria] + 2 H+ [mitochondria] + H2O2 [mitochondria] + NADH [mitochondria] + PPi [mitochondria] | several | - | ACOT7 | -
(No6) | 1.5964e-07 prot_O14734 [extracellular] + pmet_HMR_6484 [mitochondria] => 9-carboxy-alpha-chromanol [mitochondria] + acetyl-CoA [mitochondria] + AMP [mitochondria] + 2 H+ [mitochondria] + H2O2 [mitochondria] + NADH [mitochondria] + PPi [mitochondria] | several | - | ACOT8 | -
(No7) | 8.4175e-07 prot_P49753 [extracellular] + pmet_HMR_6484 [mitochondria] => 9-carboxy-alpha-chromanol [mitochondria] + acetyl-CoA [mitochondria] + AMP [mitochondria] + 2 H+ [mitochondria] + H2O2 [mitochondria] + NADH [mitochondria] + PPi [mitochondria] | several | - | ACOT2 | -
(No8) | 4.9017e-08 prot_P30084 [extracellular] + pmet_HMR_6484 [mitochondria] => 9-carboxy-alpha-chromanol [mitochondria] + acetyl-CoA [mitochondria] + AMP [mitochondria] + 2 H+ [mitochondria] + H2O2 [mitochondria] + NADH [mitochondria] + PPi [mitochondria] | several | - | ECHS1 | -
(No9) | 4.6296e-05 prot_Q6PCB7 [extracellular] + pmet_HMR_6484 [mitochondria] => 9-carboxy-alpha-chromanol [mitochondria] + acetyl-CoA [mitochondria] + AMP [mitochondria] + 2 H+ [mitochondria] + H2O2 [mitochondria] + NADH [mitochondria] + PPi [mitochondria] | several | - | SLC27A1 | -
(No10) | 1.4172e-06 prot_P51659 [extracellular] + pmet_HMR_6484 [mitochondria] => 9-carboxy-alpha-chromanol [mitochondria] + acetyl-CoA [mitochondria] + AMP [mitochondria] + 2 H+ [mitochondria] + H2O2 [mitochondria] + NADH [mitochondria] + PPi [mitochondria] | several | - | HSD17B4 | -
(No11) | 8.4175e-07 prot_Q14032 [extracellular] + pmet_HMR_6484 [mitochondria] => 9-carboxy-alpha-chromanol [mitochondria] + acetyl-CoA [mitochondria] + AMP [mitochondria] + 2 H+ [mitochondria] + H2O2 [mitochondria] + NADH [mitochondria] + PPi [mitochondria] | several | - | BAAT | -
(No12) | 1.8769e-05 prot_P55084 [extracellular] + pmet_HMR_6484 [mitochondria] => 9-carboxy-alpha-chromanol [mitochondria] + acetyl-CoA [mitochondria] + AMP [mitochondria] + 2 H+ [mitochondria] + H2O2 [mitochondria] + NADH [mitochondria] + PPi [mitochondria] | several | - | HADHB | -
(No13) | 1.5288e-07 prot_Q16836 [extracellular] + pmet_HMR_6484 [mitochondria] => 9-carboxy-alpha-chromanol [mitochondria] + acetyl-CoA [mitochondria] + AMP [mitochondria] + 2 H+ [mitochondria] + H2O2 [mitochondria] + NADH [mitochondria] + PPi [mitochondria] | several | - | HADH | -
(No14) | 0.0095785 prot_O14975 [extracellular] + pmet_HMR_6484 [mitochondria] => 9-carboxy-alpha-chromanol [mitochondria] + acetyl-CoA [mitochondria] + AMP [mitochondria] + 2 H+ [mitochondria] + H2O2 [mitochondria] + NADH [mitochondria] + PPi [mitochondria] | several | - | SLC27A2 | -
(No15) | 4.6296e-05 prot_Q5K4L6 [extracellular] + pmet_HMR_6484 [mitochondria] => 9-carboxy-alpha-chromanol [mitochondria] + acetyl-CoA [mitochondria] + AMP [mitochondria] + 2 H+ [mitochondria] + H2O2 [mitochondria] + NADH [mitochondria] + PPi [mitochondria] | several | - | SLC27A3 | -
(No16) | 4.6296e-05 prot_Q4L235 [extracellular] + pmet_HMR_6484 [mitochondria] => 9-carboxy-alpha-chromanol [mitochondria] + acetyl-CoA [mitochondria] + AMP [mitochondria] + 2 H+ [mitochondria] + H2O2 [mitochondria] + NADH [mitochondria] + PPi [mitochondria] | several | - | AASDH | -
(No17) | 12.8601 prot_Q15067 [extracellular] + pmet_HMR_6484 [mitochondria] => 9-carboxy-alpha-chromanol [mitochondria] + acetyl-CoA [mitochondria] + AMP [mitochondria] + 2 H+ [mitochondria] + H2O2 [mitochondria] + NADH [mitochondria] + PPi [mitochondria] | several | - | ACOX1 | -
(No18) | 4.6296e-05 prot_Q96CM8 [extracellular] + pmet_HMR_6484 [mitochondria] => 9-carboxy-alpha-chromanol [mitochondria] + acetyl-CoA [mitochondria] + AMP [mitochondria] + 2 H+ [mitochondria] + H2O2 [mitochondria] + NADH [mitochondria] + PPi [mitochondria] | several | - | ACSF2 | -
(No19) | 4.6296e-05 prot_Q6P1M0 [extracellular] + pmet_HMR_6484 [mitochondria] => 9-carboxy-alpha-chromanol [mitochondria] + acetyl-CoA [mitochondria] + AMP [mitochondria] + 2 H+ [mitochondria] + H2O2 [mitochondria] + NADH [mitochondria] + PPi [mitochondria] | several | - | SLC27A4 | -
(No20) | 1.8769e-05 prot_P42765 [extracellular] + pmet_HMR_6484 [mitochondria] => 9-carboxy-alpha-chromanol [mitochondria] + acetyl-CoA [mitochondria] + AMP [mitochondria] + 2 H+ [mitochondria] + H2O2 [mitochondria] + NADH [mitochondria] + PPi [mitochondria] | several | - | ACAA2 | -
(No21) | 4.6296e-05 prot_Q4G176 [extracellular] + pmet_HMR_6484 [mitochondria] => 9-carboxy-alpha-chromanol [mitochondria] + acetyl-CoA [mitochondria] + AMP [mitochondria] + 2 H+ [mitochondria] + H2O2 [mitochondria] + NADH [mitochondria] + PPi [mitochondria] | several | - | ACSF3 | -
(No22) | 8.4175e-07 prot_Q8N9L9 [extracellular] + pmet_HMR_6484 [mitochondria] => 9-carboxy-alpha-chromanol [mitochondria] + acetyl-CoA [mitochondria] + AMP [mitochondria] + 2 H+ [mitochondria] + H2O2 [mitochondria] + NADH [mitochondria] + PPi [mitochondria] | several | - | ACOT4 | -
(No23) | 8.4175e-07 prot_Q86TX2 [extracellular] + pmet_HMR_6484 [mitochondria] => 9-carboxy-alpha-chromanol [mitochondria] + acetyl-CoA [mitochondria] + AMP [mitochondria] + 2 H+ [mitochondria] + H2O2 [mitochondria] + NADH [mitochondria] + PPi [mitochondria] | several | - | ACOT1 | -
(No24) | 4.5612e-06 prot_Q9UHK6 [extracellular] + pmet_HMR_6484 [mitochondria] => 9-carboxy-alpha-chromanol [mitochondria] + acetyl-CoA [mitochondria] + AMP [mitochondria] + 2 H+ [mitochondria] + H2O2 [mitochondria] + NADH [mitochondria] + PPi [mitochondria] | several | - | AMACR | -
(arm) | alpha-tocotrienol + H+ + NADPH + O2 => pmet_HMR_6427 | endoplasmic reticulum | - | CYP4F11 or CYP4F22 or CYP4F2 or CYP4F8 or CYP4F3 | -
(No1) | 0.0006065 prot_Q9HBI6 [extracellular] + pmet_HMR_6427 [endoplasmic reticulum] => 13-hydroxy-alpha-tocotrienol [endoplasmic reticulum] + H2O [endoplasmic reticulum] + NADP+ [endoplasmic reticulum] | several | - | CYP4F11 | -
(arm) | 13-hydroxy-alpha-tocotrienol + H+ + 2 NADPH + 2 O2 => pmet_HMR_6429 | endoplasmic reticulum | - | CYP4F11 or CYP4F22 or CYP4F2 or CYP4F8 or CYP4F3 | -
(No1) | 0.0006065 prot_Q9HBI6 [extracellular] + pmet_HMR_6429 [endoplasmic reticulum] => 13-carboxy-alpha-tocotrienol [endoplasmic reticulum] + 3 H2O [endoplasmic reticulum] + 2 NADP+ [endoplasmic reticulum] | several | - | CYP4F11 | -
(No2) | 0.00021617 prot_Q6NT55 [extracellular] + pmet_HMR_6429 [endoplasmic reticulum] => 13-carboxy-alpha-tocotrienol [endoplasmic reticulum] + 3 H2O [endoplasmic reticulum] + 2 NADP+ [endoplasmic reticulum] | several | - | CYP4F22 | -
(No3) | 0.0006065 prot_P78329 [extracellular] + pmet_HMR_6429 [endoplasmic reticulum] => 13-carboxy-alpha-tocotrienol [endoplasmic reticulum] + 3 H2O [endoplasmic reticulum] + 2 NADP+ [endoplasmic reticulum] | several | - | CYP4F2 | -
(No4) | 4.3573e-05 prot_P98187 [extracellular] + pmet_HMR_6429 [endoplasmic reticulum] => 13-carboxy-alpha-tocotrienol [endoplasmic reticulum] + 3 H2O [endoplasmic reticulum] + 2 NADP+ [endoplasmic reticulum] | several | - | CYP4F8 | -
(No5) | 9.1075e-06 prot_Q08477 [extracellular] + pmet_HMR_6429 [endoplasmic reticulum] => 13-carboxy-alpha-tocotrienol [endoplasmic reticulum] + 3 H2O [endoplasmic reticulum] + 2 NADP+ [endoplasmic reticulum] | several | - | CYP4F3 | -
(No2) | 0.00010808 prot_Q6NT55 [extracellular] + pmet_HMR_6427 [endoplasmic reticulum] => 13-hydroxy-alpha-tocotrienol [endoplasmic reticulum] + H2O [endoplasmic reticulum] + NADP+ [endoplasmic reticulum] | several | - | CYP4F22 | -
(No3) | 0.0006065 prot_P78329 [extracellular] + pmet_HMR_6427 [endoplasmic reticulum] => 13-hydroxy-alpha-tocotrienol [endoplasmic reticulum] + H2O [endoplasmic reticulum] + NADP+ [endoplasmic reticulum] | several | - | CYP4F2 | -
(No4) | 2.1786e-05 prot_P98187 [extracellular] + pmet_HMR_6427 [endoplasmic reticulum] => 13-hydroxy-alpha-tocotrienol [endoplasmic reticulum] + H2O [endoplasmic reticulum] + NADP+ [endoplasmic reticulum] | several | - | CYP4F8 | -
(No5) | 9.1075e-06 prot_Q08477 [extracellular] + pmet_HMR_6427 [endoplasmic reticulum] => 13-hydroxy-alpha-tocotrienol [endoplasmic reticulum] + H2O [endoplasmic reticulum] + NADP+ [endoplasmic reticulum] | several | - | CYP4F3 | -
(arm) | 13-carboxy-alpha-tocotrienol + ATP + CoA + 2 H2O + NAD+ => pmet_HMR_6432 | mitochondria | - | ACAA1 or HSD17B10 or HADHA or ACOX3 or ACOT7 or ACOT8 or ACOT2 or ECHS1 or SLC27A1 or HSD17B4 or BAAT or HADHB or HADH or SLC27A2 or SLC27A3 or AASDH or ACOX1 or ACSF2 or SLC27A4 or ACAA2 or ACSF3 or ACOT4 or ACOT1 or AMACR | -
(No1) | 1.8769e-05 prot_P09110 [extracellular] + pmet_HMR_6432 [mitochondria] => 11-carboxy-alpha-tocotrienol [mitochondria] + AMP [mitochondria] + 2 H+ [mitochondria] + NADH [mitochondria] + PPi [mitochondria] + propanoyl-CoA [mitochondria] | several | - | ACAA1 | -
(arm) | 11-carboxy-alpha-tocotrienol + ATP + CoA + 2 H2O + NAD+ + O2 => pmet_HMR_6433 | mitochondria | - | ACAA1 or HSD17B10 or HADHA or ACOX3 or ACOT7 or ACOT8 or DECR1 or ACOT2 or ECHS1 or SLC27A1 or HSD17B4 or BAAT or HADHB or HADH or SLC27A2 or SLC27A3 or AASDH or ACOX1 or ACSF2 or SLC27A4 or ACAA2 or ECI1 or ACSF3 or ACOT4 or ACOT1 or ECI2 or AMACR or DECR2 | -
(No1) | 1.8769e-05 prot_P09110 [extracellular] + pmet_HMR_6433 [mitochondria] => 9-carboxy-alpha-tocotrienol [mitochondria] + acetyl-CoA [mitochondria] + AMP [mitochondria] + 2 H+ [mitochondria] + H2O2 [mitochondria] + NADH [mitochondria] + PPi [mitochondria] | several | - | ACAA1 | -
HMR_6434 | 9-carboxy-alpha-tocotrienol + ATP + CoA + 2 H2O + NAD+ => 7-carboxy-alpha-tocotrienol + AMP + 2 H+ + NADH + PPi + propanoyl-CoA | mitochondria | - | - | -
(arm) | 7-carboxy-alpha-tocotrienol + ATP + CoA + 2 H2O + O2 => pmet_HMR_6435 | mitochondria | - | ACAA1 or HSD17B10 or HADHA or ACOX3 or ACOT7 or ACOT8 or DECR1 or ACOT2 or ECHS1 or SLC27A1 or HSD17B4 or BAAT or HADHB or HADH or SLC27A2 or SLC27A3 or AASDH or ACOX1 or ACSF2 or SLC27A4 or ACAA2 or ECI1 or ACSF3 or ACOT4 or ACOT1 or ECI2 or AMACR or DECR2 | -
(No1) | 1.8769e-05 prot_P09110 [extracellular] + pmet_HMR_6435 [mitochondria] => 5-carboxy-alpha-chromanol [mitochondria] + acetyl-CoA [mitochondria] + AMP [mitochondria] + H+ [mitochondria] + H2O2 [mitochondria] + PPi [mitochondria] | several | - | ACAA1 | -
(No2) | 1.5288e-07 prot_Q99714 [extracellular] + pmet_HMR_6435 [mitochondria] => 5-carboxy-alpha-chromanol [mitochondria] + acetyl-CoA [mitochondria] + AMP [mitochondria] + H+ [mitochondria] + H2O2 [mitochondria] + PPi [mitochondria] | several | - | HSD17B10 | -
(No3) | 2.3837e-06 prot_P40939 [extracellular] + pmet_HMR_6435 [mitochondria] => 5-carboxy-alpha-chromanol [mitochondria] + acetyl-CoA [mitochondria] + AMP [mitochondria] + H+ [mitochondria] + H2O2 [mitochondria] + PPi [mitochondria] | several | - | HADHA | -
(No4) | 12.8601 prot_O15254 [extracellular] + pmet_HMR_6435 [mitochondria] => 5-carboxy-alpha-chromanol [mitochondria] + acetyl-CoA [mitochondria] + AMP [mitochondria] + H+ [mitochondria] + H2O2 [mitochondria] + PPi [mitochondria] | several | - | ACOX3 | -
(No5) | 8.4175e-07 prot_O00154 [extracellular] + pmet_HMR_6435 [mitochondria] => 5-carboxy-alpha-chromanol [mitochondria] + acetyl-CoA [mitochondria] + AMP [mitochondria] + H+ [mitochondria] + H2O2 [mitochondria] + PPi [mitochondria] | several | - | ACOT7 | -
(No6) | 1.5964e-07 prot_O14734 [extracellular] + pmet_HMR_6435 [mitochondria] => 5-carboxy-alpha-chromanol [mitochondria] + acetyl-CoA [mitochondria] + AMP [mitochondria] + H+ [mitochondria] + H2O2 [mitochondria] + PPi [mitochondria] | several | - | ACOT8 | -
(No7) | 6.4094e-05 prot_Q16698 [extracellular] + pmet_HMR_6435 [mitochondria] => 5-carboxy-alpha-chromanol [mitochondria] + acetyl-CoA [mitochondria] + AMP [mitochondria] + H+ [mitochondria] + H2O2 [mitochondria] + PPi [mitochondria] | several | - | DECR1 | -
(No8) | 8.4175e-07 prot_P49753 [extracellular] + pmet_HMR_6435 [mitochondria] => 5-carboxy-alpha-chromanol [mitochondria] + acetyl-CoA [mitochondria] + AMP [mitochondria] + H+ [mitochondria] + H2O2 [mitochondria] + PPi [mitochondria] | several | - | ACOT2 | -
(No9) | 4.9017e-08 prot_P30084 [extracellular] + pmet_HMR_6435 [mitochondria] => 5-carboxy-alpha-chromanol [mitochondria] + acetyl-CoA [mitochondria] + AMP [mitochondria] + H+ [mitochondria] + H2O2 [mitochondria] + PPi [mitochondria] | several | - | ECHS1 | -
(No10) | 4.6296e-05 prot_Q6PCB7 [extracellular] + pmet_HMR_6435 [mitochondria] => 5-carboxy-alpha-chromanol [mitochondria] + acetyl-CoA [mitochondria] + AMP [mitochondria] + H+ [mitochondria] + H2O2 [mitochondria] + PPi [mitochondria] | several | - | SLC27A1 | -
(No11) | 3.858e-09 prot_P51659 [extracellular] + pmet_HMR_6435 [mitochondria] => 5-carboxy-alpha-chromanol [mitochondria] + acetyl-CoA [mitochondria] + AMP [mitochondria] + H+ [mitochondria] + H2O2 [mitochondria] + PPi [mitochondria] | several | - | HSD17B4 | -
(No12) | 8.4175e-07 prot_Q14032 [extracellular] + pmet_HMR_6435 [mitochondria] => 5-carboxy-alpha-chromanol [mitochondria] + acetyl-CoA [mitochondria] + AMP [mitochondria] + H+ [mitochondria] + H2O2 [mitochondria] + PPi [mitochondria] | several | - | BAAT | -
(No13) | 1.8769e-05 prot_P55084 [extracellular] + pmet_HMR_6435 [mitochondria] => 5-carboxy-alpha-chromanol [mitochondria] + acetyl-CoA [mitochondria] + AMP [mitochondria] + H+ [mitochondria] + H2O2 [mitochondria] + PPi [mitochondria] | several | - | HADHB | -
(No14) | 1.5288e-07 prot_Q16836 [extracellular] + pmet_HMR_6435 [mitochondria] => 5-carboxy-alpha-chromanol [mitochondria] + acetyl-CoA [mitochondria] + AMP [mitochondria] + H+ [mitochondria] + H2O2 [mitochondria] + PPi [mitochondria] | several | - | HADH | -
(No15) | 0.0095785 prot_O14975 [extracellular] + pmet_HMR_6435 [mitochondria] => 5-carboxy-alpha-chromanol [mitochondria] + acetyl-CoA [mitochondria] + AMP [mitochondria] + H+ [mitochondria] + H2O2 [mitochondria] + PPi [mitochondria] | several | - | SLC27A2 | -
(No16) | 4.6296e-05 prot_Q5K4L6 [extracellular] + pmet_HMR_6435 [mitochondria] => 5-carboxy-alpha-chromanol [mitochondria] + acetyl-CoA [mitochondria] + AMP [mitochondria] + H+ [mitochondria] + H2O2 [mitochondria] + PPi [mitochondria] | several | - | SLC27A3 | -
(No17) | 4.6296e-05 prot_Q4L235 [extracellular] + pmet_HMR_6435 [mitochondria] => 5-carboxy-alpha-chromanol [mitochondria] + acetyl-CoA [mitochondria] + AMP [mitochondria] + H+ [mitochondria] + H2O2 [mitochondria] + PPi [mitochondria] | several | - | AASDH | -
(No18) | 12.8601 prot_Q15067 [extracellular] + pmet_HMR_6435 [mitochondria] => 5-carboxy-alpha-chromanol [mitochondria] + acetyl-CoA [mitochondria] + AMP [mitochondria] + H+ [mitochondria] + H2O2 [mitochondria] + PPi [mitochondria] | several | - | ACOX1 | -
(No19) | 4.6296e-05 prot_Q96CM8 [extracellular] + pmet_HMR_6435 [mitochondria] => 5-carboxy-alpha-chromanol [mitochondria] + acetyl-CoA [mitochondria] + AMP [mitochondria] + H+ [mitochondria] + H2O2 [mitochondria] + PPi [mitochondria] | several | - | ACSF2 | -
(No20) | 4.6296e-05 prot_Q6P1M0 [extracellular] + pmet_HMR_6435 [mitochondria] => 5-carboxy-alpha-chromanol [mitochondria] + acetyl-CoA [mitochondria] + AMP [mitochondria] + H+ [mitochondria] + H2O2 [mitochondria] + PPi [mitochondria] | several | - | SLC27A4 | -
(No21) | 1.8769e-05 prot_P42765 [extracellular] + pmet_HMR_6435 [mitochondria] => 5-carboxy-alpha-chromanol [mitochondria] + acetyl-CoA [mitochondria] + AMP [mitochondria] + H+ [mitochondria] + H2O2 [mitochondria] + PPi [mitochondria] | several | - | ACAA2 | -
(No22) | 1.0175e-05 prot_P42126 [extracellular] + pmet_HMR_6435 [mitochondria] => 5-carboxy-alpha-chromanol [mitochondria] + acetyl-CoA [mitochondria] + AMP [mitochondria] + H+ [mitochondria] + H2O2 [mitochondria] + PPi [mitochondria] | several | - | ECI1 | -
(No23) | 4.6296e-05 prot_Q4G176 [extracellular] + pmet_HMR_6435 [mitochondria] => 5-carboxy-alpha-chromanol [mitochondria] + acetyl-CoA [mitochondria] + AMP [mitochondria] + H+ [mitochondria] + H2O2 [mitochondria] + PPi [mitochondria] | several | - | ACSF3 | -
(No24) | 8.4175e-07 prot_Q8N9L9 [extracellular] + pmet_HMR_6435 [mitochondria] => 5-carboxy-alpha-chromanol [mitochondria] + acetyl-CoA [mitochondria] + AMP [mitochondria] + H+ [mitochondria] + H2O2 [mitochondria] + PPi [mitochondria] | several | - | ACOT4 | -
(No25) | 8.4175e-07 prot_Q86TX2 [extracellular] + pmet_HMR_6435 [mitochondria] => 5-carboxy-alpha-chromanol [mitochondria] + acetyl-CoA [mitochondria] + AMP [mitochondria] + H+ [mitochondria] + H2O2 [mitochondria] + PPi [mitochondria] | several | - | ACOT1 | -
(No26) | 1.0175e-05 prot_O75521 [extracellular] + pmet_HMR_6435 [mitochondria] => 5-carboxy-alpha-chromanol [mitochondria] + acetyl-CoA [mitochondria] + AMP [mitochondria] + H+ [mitochondria] + H2O2 [mitochondria] + PPi [mitochondria] | several | - | ECI2 | -
(No27) | 4.5612e-06 prot_Q9UHK6 [extracellular] + pmet_HMR_6435 [mitochondria] => 5-carboxy-alpha-chromanol [mitochondria] + acetyl-CoA [mitochondria] + AMP [mitochondria] + H+ [mitochondria] + H2O2 [mitochondria] + PPi [mitochondria] | several | - | AMACR | -
(No28) | 6.4094e-05 prot_Q9NUI1 [extracellular] + pmet_HMR_6435 [mitochondria] => 5-carboxy-alpha-chromanol [mitochondria] + acetyl-CoA [mitochondria] + AMP [mitochondria] + H+ [mitochondria] + H2O2 [mitochondria] + PPi [mitochondria] | several | - | DECR2 | -
(No2) | 1.5288e-07 prot_Q99714 [extracellular] + pmet_HMR_6433 [mitochondria] => 9-carboxy-alpha-tocotrienol [mitochondria] + acetyl-CoA [mitochondria] + AMP [mitochondria] + 2 H+ [mitochondria] + H2O2 [mitochondria] + NADH [mitochondria] + PPi [mitochondria] | several | - | HSD17B10 | -
(No3) | 2.3837e-06 prot_P40939 [extracellular] + pmet_HMR_6433 [mitochondria] => 9-carboxy-alpha-tocotrienol [mitochondria] + acetyl-CoA [mitochondria] + AMP [mitochondria] + 2 H+ [mitochondria] + H2O2 [mitochondria] + NADH [mitochondria] + PPi [mitochondria] | several | - | HADHA | -
(No4) | 12.8601 prot_O15254 [extracellular] + pmet_HMR_6433 [mitochondria] => 9-carboxy-alpha-tocotrienol [mitochondria] + acetyl-CoA [mitochondria] + AMP [mitochondria] + 2 H+ [mitochondria] + H2O2 [mitochondria] + NADH [mitochondria] + PPi [mitochondria] | several | - | ACOX3 | -
(No5) | 8.4175e-07 prot_O00154 [extracellular] + pmet_HMR_6433 [mitochondria] => 9-carboxy-alpha-tocotrienol [mitochondria] + acetyl-CoA [mitochondria] + AMP [mitochondria] + 2 H+ [mitochondria] + H2O2 [mitochondria] + NADH [mitochondria] + PPi [mitochondria] | several | - | ACOT7 | -
(No6) | 1.5964e-07 prot_O14734 [extracellular] + pmet_HMR_6433 [mitochondria] => 9-carboxy-alpha-tocotrienol [mitochondria] + acetyl-CoA [mitochondria] + AMP [mitochondria] + 2 H+ [mitochondria] + H2O2 [mitochondria] + NADH [mitochondria] + PPi [mitochondria] | several | - | ACOT8 | -
(No7) | 6.4094e-05 prot_Q16698 [extracellular] + pmet_HMR_6433 [mitochondria] => 9-carboxy-alpha-tocotrienol [mitochondria] + acetyl-CoA [mitochondria] + AMP [mitochondria] + 2 H+ [mitochondria] + H2O2 [mitochondria] + NADH [mitochondria] + PPi [mitochondria] | several | - | DECR1 | -
(No8) | 8.4175e-07 prot_P49753 [extracellular] + pmet_HMR_6433 [mitochondria] => 9-carboxy-alpha-tocotrienol [mitochondria] + acetyl-CoA [mitochondria] + AMP [mitochondria] + 2 H+ [mitochondria] + H2O2 [mitochondria] + NADH [mitochondria] + PPi [mitochondria] | several | - | ACOT2 | -
(No9) | 4.9017e-08 prot_P30084 [extracellular] + pmet_HMR_6433 [mitochondria] => 9-carboxy-alpha-tocotrienol [mitochondria] + acetyl-CoA [mitochondria] + AMP [mitochondria] + 2 H+ [mitochondria] + H2O2 [mitochondria] + NADH [mitochondria] + PPi [mitochondria] | several | - | ECHS1 | -
(No10) | 4.6296e-05 prot_Q6PCB7 [extracellular] + pmet_HMR_6433 [mitochondria] => 9-carboxy-alpha-tocotrienol [mitochondria] + acetyl-CoA [mitochondria] + AMP [mitochondria] + 2 H+ [mitochondria] + H2O2 [mitochondria] + NADH [mitochondria] + PPi [mitochondria] | several | - | SLC27A1 | -
(No11) | 1.4172e-06 prot_P51659 [extracellular] + pmet_HMR_6433 [mitochondria] => 9-carboxy-alpha-tocotrienol [mitochondria] + acetyl-CoA [mitochondria] + AMP [mitochondria] + 2 H+ [mitochondria] + H2O2 [mitochondria] + NADH [mitochondria] + PPi [mitochondria] | several | - | HSD17B4 | -
(No12) | 8.4175e-07 prot_Q14032 [extracellular] + pmet_HMR_6433 [mitochondria] => 9-carboxy-alpha-tocotrienol [mitochondria] + acetyl-CoA [mitochondria] + AMP [mitochondria] + 2 H+ [mitochondria] + H2O2 [mitochondria] + NADH [mitochondria] + PPi [mitochondria] | several | - | BAAT | -
(No13) | 1.8769e-05 prot_P55084 [extracellular] + pmet_HMR_6433 [mitochondria] => 9-carboxy-alpha-tocotrienol [mitochondria] + acetyl-CoA [mitochondria] + AMP [mitochondria] + 2 H+ [mitochondria] + H2O2 [mitochondria] + NADH [mitochondria] + PPi [mitochondria] | several | - | HADHB | -
(No14) | 1.5288e-07 prot_Q16836 [extracellular] + pmet_HMR_6433 [mitochondria] => 9-carboxy-alpha-tocotrienol [mitochondria] + acetyl-CoA [mitochondria] + AMP [mitochondria] + 2 H+ [mitochondria] + H2O2 [mitochondria] + NADH [mitochondria] + PPi [mitochondria] | several | - | HADH | -
(No15) | 0.0095785 prot_O14975 [extracellular] + pmet_HMR_6433 [mitochondria] => 9-carboxy-alpha-tocotrienol [mitochondria] + acetyl-CoA [mitochondria] + AMP [mitochondria] + 2 H+ [mitochondria] + H2O2 [mitochondria] + NADH [mitochondria] + PPi [mitochondria] | several | - | SLC27A2 | -
(No16) | 4.6296e-05 prot_Q5K4L6 [extracellular] + pmet_HMR_6433 [mitochondria] => 9-carboxy-alpha-tocotrienol [mitochondria] + acetyl-CoA [mitochondria] + AMP [mitochondria] + 2 H+ [mitochondria] + H2O2 [mitochondria] + NADH [mitochondria] + PPi [mitochondria] | several | - | SLC27A3 | -
(No17) | 4.6296e-05 prot_Q4L235 [extracellular] + pmet_HMR_6433 [mitochondria] => 9-carboxy-alpha-tocotrienol [mitochondria] + acetyl-CoA [mitochondria] + AMP [mitochondria] + 2 H+ [mitochondria] + H2O2 [mitochondria] + NADH [mitochondria] + PPi [mitochondria] | several | - | AASDH | -
(No18) | 12.8601 prot_Q15067 [extracellular] + pmet_HMR_6433 [mitochondria] => 9-carboxy-alpha-tocotrienol [mitochondria] + acetyl-CoA [mitochondria] + AMP [mitochondria] + 2 H+ [mitochondria] + H2O2 [mitochondria] + NADH [mitochondria] + PPi [mitochondria] | several | - | ACOX1 | -
(No19) | 4.6296e-05 prot_Q96CM8 [extracellular] + pmet_HMR_6433 [mitochondria] => 9-carboxy-alpha-tocotrienol [mitochondria] + acetyl-CoA [mitochondria] + AMP [mitochondria] + 2 H+ [mitochondria] + H2O2 [mitochondria] + NADH [mitochondria] + PPi [mitochondria] | several | - | ACSF2 | -
(No20) | 4.6296e-05 prot_Q6P1M0 [extracellular] + pmet_HMR_6433 [mitochondria] => 9-carboxy-alpha-tocotrienol [mitochondria] + acetyl-CoA [mitochondria] + AMP [mitochondria] + 2 H+ [mitochondria] + H2O2 [mitochondria] + NADH [mitochondria] + PPi [mitochondria] | several | - | SLC27A4 | -
(No21) | 1.8769e-05 prot_P42765 [extracellular] + pmet_HMR_6433 [mitochondria] => 9-carboxy-alpha-tocotrienol [mitochondria] + acetyl-CoA [mitochondria] + AMP [mitochondria] + 2 H+ [mitochondria] + H2O2 [mitochondria] + NADH [mitochondria] + PPi [mitochondria] | several | - | ACAA2 | -
(No22) | 1.0175e-05 prot_P42126 [extracellular] + pmet_HMR_6433 [mitochondria] => 9-carboxy-alpha-tocotrienol [mitochondria] + acetyl-CoA [mitochondria] + AMP [mitochondria] + 2 H+ [mitochondria] + H2O2 [mitochondria] + NADH [mitochondria] + PPi [mitochondria] | several | - | ECI1 | -